303.754 (emmamglass/ProbioticsAndWomensHealth): Galactose metabolism
Organism: Pseudomonas putida
6 reactions and 11 genes.
The model file names no subsystems; reactions are grouped by the subsystem or pathway that their identifiers have in BiGG, VMH, KEGG or MetaCyc, so a group may be only a fragment of its pathway.
Gene identifiers with a prefix, such as ppuh:B479_02995, appear to be sequence matches in KEGG and can belong to other species.

reaction | equation | compartment | EC | gene rule | PMID
4-epimerase | UDP-glucose ⇌ UDP-galactose | cytosol | 5.1.3.2 | ppuh:B479_02995 or ahj:V469_07040 or rhn:AMJ98_PB00041 or mpo:Mpop_0774 or ppuh:B479_13645 or dat:HRM2_29780 or acii:C4901_03035 | -
Protein-N(Pai)-Phosphohistidine:D-Galactosamine N(Pai)-Phosphotransferase | D-Chondrosamine + Protein N-pros-phosphohistidine ⇌ D-Galactosamine 6-phosphate + Protein histidine | cytosol | 2.7.1.69 | ppe:PEPE_0171 | -
Lactose galactohydrolase | beta-Lactose + H2O ⇌ beta D-Galactose + ALPHA-D-GLUCOSE | cytosol | 3.2.1.108 | kpnk:BN49_2708 | -
Sucrose Alpha-Glucohydrolase | H2O + Sucrose ⇌ D-Fructose + ALPHA-D-GLUCOSE | cytosol | 3.2.1.10, 3.2.1.20, 3.2.1.26 | kpj:N559_3834 or plk:CIK06_22855 | -
Stachyose Fructohydrolase | Stachyose + H2O ⇌ Manninotriose + D-Fructose | cytosol | 3.2.1.26 | kpj:N559_3834 | -
Raffinose Fructohydrolase | Melitose + H2O ⇌ Melibiose + D-Fructose | cytosol | 3.2.1.26 | kpj:N559_3834 | -

Genes: ppuh:B479_02995, ahj:V469_07040, rhn:AMJ98_PB00041, mpo:Mpop_0774, ppuh:B479_13645, dat:HRM2_29780, acii:C4901_03035, ppe:PEPE_0171, kpnk:BN49_2708, kpj:N559_3834, plk:CIK06_22855